workspaceWorkingMsiModel25Aug (franciscozorrilla/Chalmers-iGEM2018): Glycosphingolipid metabolism
Organism: an organism or community that the file does not name
8 reactions.

1. HMR_0914, EC 3.2.1.46
   H2O + psychosine => galactose + sphingosine  (system)

2. HMR_0790, EC 3.1.6.8
   H2O + sulfatide => D-galactosyl-N-acylsphingosine + sulfate  (system)

3. HMR_0792, EC 2.8.2.11
   D-galactosyl-N-acylsphingosine + PAPS => PAP + sulfatide  (system)

4. Galactosylceramidase (HMR_0793), EC 3.2.1.46
   D-galactosyl-N-acylsphingosine + H2O => ceramide pool + glucose  (system)

5. HMR_0919, EC 2.4.1.45
   ceramide pool + UDP-galactose => D-galactosyl-N-acylsphingosine + UDP  (system)

6. HMR_0924, EC 2.4.1.-
   D-galactosyl-N-acylsphingosine + UDP-galactose => digalactosylceramide + UDP  (system)

7. HMR 0835 (HMR_0835)
   GM2 + GM2A => GM2A-GM2  (system)

8. Beta-N-Acetylhexosaminidase (HMR_0836), EC 3.2.1.52
   GM2A-GM2 + H2O => GM2A + GM3 + N-acetylgalactosamine  (system)